Dioxin degradation in Mycobacterium smegmatis (strain ATCC 700084 / mc(2)155)
Subsystem of Path2Models BMID000000141548, a genome-scale metabolic model of Mycobacterium smegmatis (strain ATCC 700084 / mc(2)155). It holds 5 reactions and 6 genes.
The model assigns no subsystems; reactions are grouped by the KEGG pathway of their KEGG reaction, so a group may be only a fragment of its pathway. Arrows are two-way because the pipeline did not curate directions.

1. acetaldehyde:NAD+ oxidoreductase (CoA-acetylating) (MNXR353_i), EC 1.2.1.10
   H(+) + NADH(2-) + acetyl-CoA(4-) <=> CoA + acetaldehyde + NAD(+)  (intracellular)
   Genes: MSMEG_4149 or MSMEG_5939

2. 4-hydroxy-2-oxopentanoate pyruvate-lyase (acetaldehyde-forming) (MNXR2997_i), EC 4.1.3.39
   pyruvate + acetaldehyde <=> 4-hydroxy-2-oxopentanoate  (intracellular)
   Genes: MSMEG_4150 or MSMEG_5937

3. salicylate,NADH:oxygen oxidoreductase (1-hydroxylating, decarboxylating) (MNXR7212_i), EC 1.14.13.1
   2 H(+) + NADH(2-) + salicylate + dioxygen <=> CO(2) + catechol + H2O + NAD(+)  (intracellular)
   Genes: MSMEG_4641

4. 2,3-Dihydroxy-4'-chlorobiphenyl:oxygen 1,2-oxidoreductase (decyclizing) (MNXR41822_i), EC 1.13.11.39
   H(+) + 2-Hydroxy-6-oxo-6-(4'-chlorophenyl)-hexa-2,4-dienoate <=> dioxygen + 4'-chlorobiphenyl-2,3-diol  (intracellular)
   Genes: MSMEG_2891

5. Biphenyl-2,3-diol:oxygen 1,2-oxidoreductase (decyclizing) (MNXR56773_i), EC 1.13.11.39
   H(+) + 2,6-Dioxo-6-phenylhexa-3-enoate <=> biphenyl-2,3-diol + dioxygen  (intracellular)
   Genes: MSMEG_2891

Genes: MSMEG_4150, MSMEG_5937, MSMEG_4149, MSMEG_5939, MSMEG_2891, MSMEG_4641